Riboflavin metabolism in Lentilactobacillus sunkii DSM 19904
Subsystem of Lactobacillus sunkii DSM 19904 (Tjmoutinho/Lactobacillus), a genome-scale metabolic model of Lentilactobacillus sunkii DSM 19904. It holds 3 reactions and 3 genes.
The model file names no subsystems; reactions are grouped by the subsystem or pathway that their identifiers have in BiGG, VMH, KEGG or MetaCyc, so a group may be only a fragment of its pathway.

- ATP + Riboflavin <=> ADP + FMN + H+ in the cytosol. ATP:riboflavin 5'-phosphotransferase (EC 2.7.1.26), encoded by (1423808_._3_._peg_._1109 or 1423808_._3_._peg_._1604) and (1423808_._3_._peg_._1109 or 1423808_._3_._peg_._1604).
- ATP + FMN => PPi + FAD in the cytosol. ATP:FMN adenylyltransferase (EC 2.7.7.2), encoded by (1423808_._3_._peg_._1109 or 1423808_._3_._peg_._1604) and (1423808_._3_._peg_._1109 or 1423808_._3_._peg_._1604).
- H2O + H+ + 2,5-Diamino-6-(5'-phosphoribosylamino)-4-pyrimidineone => NH3 + 5-Amino-6--5-phosphoribosylaminouracil in the cytosol. 2,5-Diamino-6-hydroxy-4-(5-phosphoribosylamino)-pyrimidine 2-aminohydrolase (EC 3.5.4.26), encoded by 1423808_._3_._peg_._1113.